1496.5996.PATRIC.KEGGprot.bhi (csbl/cdifficile_diet_interactions): Phenylalanine metabolism
Organism: an organism or community that the file does not name
13 reactions and 34 genes.
The model file names no subsystems; reactions are grouped by the subsystem or pathway that their identifiers have in BiGG, VMH, KEGG or MetaCyc, so a group may be only a fragment of its pathway.
Identifiers like ear:CCG31310 are KEGG genes, often of other species, which seem to stand in for this genome's matching genes.

1. N-Benzoylglycine amidohydrolase (rxn01037_c), EC 3.5.1.32
   Hippurate + H2O <-> Glycine + Benzoate  (cytosol)
   Genes: ear:CCG31310 or sht:KO02_09355 or bapi:BBC0122_000750 or ngl:RG1141_CH37520 or roy:G3A56_12125 or ngg:RG540_CH38170 or neo:CYG48_17335 or bage:BADSM9389_38660 or cjj:CJJ81176_1004 or rjg:CCGE525_33350 or cpau:EHF44_05290

2. Caffeoyl-CoA O-methyltransferase (rxn33688_c), EC 2.1.1.104
   Caffeoyl-CoA + S-Adenosyl-L-methionine <-> Feruloyl-CoA + S-Adenosyl-homocysteine + H+  (cytosol)
   Genes: bce:BC4378

3. Phenylpropanoate:NAD+ delta2-oxidoreductase (rxn01610_c), EC 1.3.1.31
   (E)-Cinnamate + NADH + H+ <-> Phenylpropanoate + NAD  (cytosol)
   Genes: twi:Thewi_0323 or tep:TepRe1_1798

4. 3-phenylpropanoate,NADH:oxygen oxidoreductase (2,3-hydroxylating) (rxn04597_c), EC 1.14.12.19
   NADH + O2 + H+ + Phenylpropanoate -> cis-3-(3-carboxyethyl)-3,5-cyclohexadiene-1,2-diol + NAD  (cytosol)
   Genes: mten:GWK48_09685

5. Phenylalanine Transaminase (rxn38254_c), EC 2.6.1.1, 2.6.1.5, 2.6.1.57
   L-Glutamate + Phenylpyruvate <-> 2-Oxoglutarate + L-Phenylalanine  (cytosol)
   Genes: cdf:CD630_15490 or cdf:CD630_13390 or tep:TepRe1_2041 or pdc:CDIF630_03092 or mdv:C5Q96_00430 or cdf:CD630_23820 or cdf:CD630_22000 or cdf:CD630_01070

6. L-Phenylalanine:Oxygen Oxidoreductase (Decarboxylating) (rxn32630_c), EC 1.11.1.21, 1.11.1.7, 1.13.12.9
   O2 + L-Phenylalanine -> H2O + CO2 + 2-Phenylacetamide  (cytosol)

7. 2-phenylacetamide amidohydrolase (rxn32389_c), EC 3.5.1.4
   2-Phenylacetamide + H2O + H+ <-> NH3 + PACT  (cytosol)
   Genes: lagg:B0E33_10030 or vei:Veis_0353 or fbt:D770_25305

8. Phenylacetate-Coa Ligase (rxn30045_c), EC 6.2.1.30
   PACT + ATP + CoA -> Phenylacetyl-CoA + PPi + AMP + 2 H+  (cytosol)
   Genes: dba:Dbac_1405 or dwd:DSCW_47150 or dalk:DSCA_28400

9. Acetaldehyde Dehydrogenase (Acetylating) (rxn32711_c), EC 1.2.1.10
   NAD + CoA + Acetaldehyde <-> NADH + Acetyl-CoA + H+  (cytosol)
   Genes: pdc:CDIF630_03250 or pdc:CDIF630_02121 or cdf:CD630_03340

10. Succinyl-CoA:acetyl-CoA C-acyltransferase (rxn00598_c), EC 2.3.1.-, 2.3.1.16, 2.3.1.174
   Acetyl-CoA + Succinyl-CoA <-> 3-Oxoadipyl-CoA + CoA  (cytosol)

11. 3-Hydroxyadipyl-Coa Dehydrogenase (rxn37809_c), EC 1.1.1.157, 1.1.1.35
   (3S)-3-Hydroxyadipyl-CoA + NAD <-> 3-Oxoadipyl-CoA + NADH + H+  (cytosol)
   Genes: cdf:CD630_10580

12. trans-Cinnamate,NADH:oxygen oxidoreductase (2,3-hydroxylating) (rxn04598_c), EC 1.14.12.19
   NADH + O2 + H+ + (E)-Cinnamate -> cis-3-(3-Carboxyethenyl)-3,5-cyclohexadiene-1,2-diol + NAD  (cytosol)
   Genes: mten:GWK48_09685

13. Phenylpyruvate Dioxygenase (rxn38314_c), EC 1.13.11.27
   O2 + Phenylpyruvate -> 2-Hydroxyphenylacetate + CO2  (cytosol)
   Genes: eta:ETA_15010